f6p_gapfilled (CRISPR-CARB/Rhodobacter_sphaeroides_GEMs): Reactions with no subsystem (part 2 of 5)
Organism: Cereibacter sphaeroides
937 reactions and 743 genes.

143. ATP dGDP phosphotransferase (RXN0738_c), EC 2.7.4.6
   ATP_c + dGDP_c <=> ADP_c + dGTP_c  (cytosol)
   Genes: RSP_2894

144. ATP dIDP phosphotransferase (RXN0739_c), EC 2.7.4.6
   ATP_c + dIDP_c <=> ADP_c + dITP_c  (cytosol)
   Genes: RSP_2894

145. ATP GMP phosphotransferase (RXN0748_c), EC 2.7.4.8
   ATP_c + GMP_c <=> ADP_c + GDP_c  (cytosol)
   Genes: RSP_2919

146. ATP dGMP phosphotransferase (RXN0749_c), EC 2.7.4.8
   ATP_c + dGMP_c <=> ADP_c + dGDP_c  (cytosol)
   Genes: RSP_2919

147. 2 Deoxyadenosine 5 diphosphate oxidized thioredoxin 2 oxidoreductase (RXN0751_c), EC 1.17.4.1
   ADP_c + Reduced thioredoxin <=> dADP_c + H2O_c + Oxidized thioredoxin  (cytosol)
   Genes: RSP_2495 or RSP_3547

148. dATP pyruvate 2 O phosphotransferase (RXN0412_c), EC 2.7.1.40
   dADP_c + H_c + Phosphoenolpyruvate_c => dATP_c + Pyruvate_c  (cytosol)
   Genes: RSP_1766 or RSP_1848

149. pyruvate thiamin diphosphate acetaldehydetransferase (RXN0421_c), EC 1.8.1.4
   CoA_c + NAD_c + Pyruvate_c => Acetyl CoA c + CO2_c + NADH_c  (cytosol)
   Genes: RSP_4047 and RSP_4049 and RSP_4050 and RSP_2968 and RSP_0962

150. acetyl CoA L serine O acetyltransferase (RXN0153_c), EC 2.3.1.30
   Acetyl CoA c + L Serine c => O Acetyl L serine c + CoA_c  (cytosol)
   Genes: RSP_2481

151. O3 acetyl L serine hydrogen sulfide (RXN0154_c), EC 2.5.1.47
   O Acetyl L serine c + H2S_c => Acetate_c + L Cysteine c + H_c  (cytosol)
   Genes: RSP_1109 or RSP_2147

152. ATP acetate phosphotransferase (RXN0817_c), EC 2.7.2.1
   Acetate_c + ATP_c => Acetylphosphate_c + ADP_c  (cytosol)
   Genes: RSP_1254

153. acetyl CoA phosphate acetyltransferase (RXN0818_c), EC 2.3.1.8
   Acetyl CoA c + Phosphate_c <=> Acetylphosphate_c + CoA_c  (cytosol)
   Genes: RSP_4009 or RSP_1255

154. malonyl CoA acyl carrier protein S malonyltransferase (RXN0272_c), EC 2.3.1.39
   ACP + Malonyl CoA c <=> CoA_c + Malonyl acyl carrierprotein c  (cytosol)
   Genes: RSP_2682

155. Acetyl CoA acetyl CoA C acetyltransferase (RXN0290_c), EC 2.3.1.16
   2 Acetyl CoA c <=> Acetoacetyl CoA c + CoA_c  (cytosol)
   Genes: RSP_1354 or RSP_3184 or RSP_0745 or RSP_2197

156. 3 Hydroxybutanoyl CoA NADP oxidoreductase (RXN0247_c), EC 1.1.1.36
   R 3 Hydroxybutanoyl CoA c + NADP_c <=> Acetoacetyl CoA c + H_c + NADPH_c  (cytosol)
   Genes: RSP_3963 or RSP_0747

157. Acetoacetyl CoA acetate CoA transferase (RXN1772_c), EC 2.8.3.8
   Acetoacetyl CoA c + Acetate_c => Acetoacetate_c + Acetyl CoA c  (cytosol)
   Genes: RSP_1914 and RSP_1913 Closed in the default model.

158. succinyl CoA acetoacetate CoA transferase (RXN0869_c), EC 2.8.3.5
   Acetoacetate_c + Succinyl CoA c => Acetoacetyl CoA c + Succinate_c  (cytosol)
   Genes: RSP_1914 and RSP_1913

159. Succinate ubiquinone oxidoreductase (RXN0145_c), EC 1.3.5.1
   Q_c + Succinate_c <=> Fumarate_c + QH2_c  (cytosol)
   Genes: (RSP_3147 and RSP_3148 and RSP_3149 and RSP_3150) or (RSP_0974 and RSP_0975 and RSP_0976 and RSP_0979)

160. 2 Nomega L argininosuccinate arginine lyase fumarate forming (RXN0092_c), EC 4.3.2.1
   L Argininosuccinate c <=> L Arginine c + Fumarate_c  (cytosol)
   Genes: RSP_0726

161. L Arginine tRNAArg ligase AMP forming (RXN0068_c), EC 6.1.1.19
   L Arginine c + ATP_c + tRNAArg_c => AMP_c + L Arginyl tRNA c + PPi_c  (cytosol)
   Genes: RSP_2943 and (RSP_4297 or RSP_4320 or RSP_4334)

162. N6 1 2 dicarboxyethylAMP AMP lyase fumarate forming (RXN0708_c), EC 4.3.2.2
   Adenylosuccinate_c <=> AMP_c + Fumarate_c  (cytosol)
   Genes: RSP_2221

163. AMP diphosphate phospho D ribosyltransferase (RXN0711_c), EC 2.4.2.7
   AMP_c + PPi_c <=> Adenine_c + PRPP_c  (cytosol)
   Genes: RSP_1836

164. Adenosine phosphate alpha D ribosyltransferase (RXN0722_c), EC 2.4.2.1
   Adenosine_c + Phosphate_c <=> Adenine_c + Ribose 1 phosphate c  (cytosol)
   Genes: RSP_2207

165. Deoxyadenosine orthophosphate ribosyltransferase (RXN0727_c), EC 2.4.2.4
   Deoxyadenosine_c + Phosphate_c <=> deoxyribose 1 phosphate c + Adenine_c  (cytosol)
   Genes: RSP_2207

166. 2 Deoxy D ribose 1 phosphate 1 5 phosphomutase (RXN0565_c), EC 5.4.2.7
   deoxyribose 1 phosphate c <=> deoxyribose 5 phosphate c  (cytosol)
   Genes: RSP_1596 or RSP_2883

167. 2 deoxy D ribose 5 phosphate acetaldehyde lyase (RXN0562_c), EC 4.1.2.4
   deoxyribose 5 phosphate c <=> Acetaldehyde_c + Glyceraldehyde3 phosphate c  (cytosol)
   Genes: RSP_3739

168. ethanol NAD oxidoreductase (RXN0422_c), EC 1.1.1.1
   Ethanol_c + NAD_c <=> Acetaldehyde_c + H_c + NADH_c  (cytosol)
   Genes: RSP_1824 or RSP_2576 or RSP_2799 or RSP_3537

169. L ornithine carboxy lyase putrescine forming (RXN0080_c), EC 4.1.1.17
   H_c + Ornithine_c => CO2_c + Putrescine_c  (cytosol)
   Genes: RSP_1991

170. Glutaryl CoA acceptor 2 3 oxidoreductase decarboxylating (RXN0262_c), EC 1.3.99.7
   FAD_c + Glutaryl CoA c + H_c <=> Crotonyl CoA c + CO2_c + FADH2_c  (cytosol)
   Genes: RSP_1295

171. CustomReaction (RXN0681_c)
   Crotonyl CoA c + CO2_c + NADPH_c <=> CPD1063 + NADP_c  (cytosol)
   Genes: RSP_0960

172. ethylmalonyl CoA 2 epimerase (RXN0682_c)
   CPD1063 <=> Ethylmalonyl CoA c  (cytosol)
   Genes: RSP_0812

173. CustomReaction (RXN0685_c)
   Ethylmalonyl CoA c <=> CPD1065  (cytosol)
   Genes: RSP_0961

174. CustomReaction (RXN0686_c)
   CPD1065 + FAD_c <=> Mesaconyl CoA c + FADH2_c  (cytosol)
   Genes: RSP_1679

175. rxn03440 (RXN0687_c)
   L erythro 3 Methylmalyl CoA c <=> Mesaconyl CoA c + H2O_c  (cytosol)
   Genes: RSP_0973

176. S 1 pyrroline 5 carboxylate NADP oxidoreductase (RXN0010_c), EC 1.5.1.12
   1 Pyrroline 5 carboxylate c + 2 H2O_c + NADP_c => L Glutamate c + H_c + NADPH_c  (cytosol)
   Genes: RSP_2166

177. glutamate_racemase (RXN0173_c), EC 5.1.1.3
   L Glutamate c <=> D Glutamate c  (cytosol)
   Genes: RSP_2947

178. D Phenylalanine 2 oxoglutarate aminotransferase (RXN0172_c), EC 2.6.1.21
   D Phenylalanine c + 2 Oxoglutarate c <=> D Glutamate c + Phenylpyruvate_c  (cytosol)
   Genes: RSP_1768 or RSP_3455

179. chorismate L glutamine aminotransferase (RXN0334_c), EC 2.6.1.85
   Chorismate_c + L Glutamine c <=> ADC_c + L Glutamate c  (cytosol)
   Genes: RSP_0817 or RSP_0244 or RSP_1513

180. 4 amino 4 deoxychorismate pyruvate lyase (RXN0335_c), EC 4.1.3.38
   ADC_c => ABEE_c + H_c + Pyruvate_c  (cytosol)
   Genes: RSP_0816

181. carboxyspermidine carboxy lyase spermidine forming (RXN0082_c)
   CPD0914 + H_c => CO2_c + Spermidine_c  (cytosol)
   Genes: RSP_1474

182. butyryl acyl carrier protein malonyl acyl carrier proteinC acyltransferase decarboxylating (RXN0273_c), EC 2.3.1.86
   Butyryl ACP c + Malonyl acyl carrierprotein c <=> 3 Oxohexanoyl acp c + ACP + CO2_c  (cytosol)
   Genes: RSP_3177

183. 3R 3 Hydroxyhexanoyl acyl carrier protein NADP oxidoreductase (RXN0264_c), EC 2.3.1.86
   D 3 Hydroxyhexanoyl acp c + NADP_c <=> 3 Oxohexanoyl acp c + H_c + NADPH_c  (cytosol)
   Genes: RSP_2461

184. rxn05126 (RXN0084_c), EC 1.2.1.-
   gamma glutamyl gamma butyraldehyde c + H2O_c + NAD_c <=> gamma Glutamyl GABA c + 2 H_c + NADH_c  (cytosol)
   Genes: RSP_3533

185. 4 Glutamylaminobutanoate amidohydrolase (RXN1099_c), EC 3.5.1.94
   gamma Glutamyl GABA c + H2O_c => GABA_c + L Glutamate c  (cytosol)
   Genes: RSP_0244

186. glutathione gamma glutamylaminopeptidase (RXN0355_c), EC 3.4.11.4
   GSH_c + H2O_c <=> Cys Gly c + L Glutamate c  (cytosol)
   Genes: RSP_3272 or RSP_1499

187. L cysteinylglycine dipeptidase (RXN1768_c), EC 3.4.13.3
   Cys Gly c + H2O_c => L Cysteine c + Glycine_c  (cytosol)
   Genes: RSP_1982 or RSP_1379 or RSP_2899

188. L Cysteine tRNACys ligase AMP forming (RXN0061_c), EC 6.1.1.16
   ATP_c + L Cysteine c + tRNACys_c => AMP_c + L Cysteinyl tRNACys c + PPi_c  (cytosol)
   Genes: RSP_2722

189. Adenosine 5 monophosphate phosphohydrolase (RXN0714_c), EC 3.1.3.5
   AMP_c + H2O_c => Adenosine_c + Phosphate_c  (cytosol)
   Genes: RSP_2545

190. S Adenosyl L homocysteine hydrolase (RXN0150_c), EC 3.3.1.1
   S Adenosyl homocysteine c + H2O_c <=> Adenosine_c + Homocysteine_c  (cytosol)
   Genes: RSP_1514 or RSP_1516

191. Adenosine_ribohydrolase (RXN0729_c), EC 3.2.2.8
   Adenosine_c + H2O_c <=> Adenine_c + D Ribose c  (cytosol)
   Genes: RSP_2914

192. Adenine_aminohydrolase (RXN0759_c), EC 3.5.4.2
   Adenine_c + H2O_c + H_c => HYXN_c + NH3_c  (cytosol)
   Genes: RSP_0985

193. hypoxanthine NAD oxidoreductase (RXN0698_c), EC 1.1.1.204
   H2O_c + HYXN_c + NAD_c <=> H_c + NADH_c + XAN_c  (cytosol)
   Genes: (RSP_3204 and RSP_3206 and RSP_3205) or (RSP_3554 and RSP_3555)

194. L Proline NAD 5 oxidoreductase (RXN0086_c), EC 1.5.1.2
   NAD_c + L Proline c <=> 1 Pyrroline 5 carboxylate c + 2 H_c + NADH_c  (cytosol)
   Genes: RSP_3364

195. trans 4 Hydroxy L proline NAD 5 oxidoreductase (RXN0087_c), EC 1.5.1.2
   trans 4 Hydroxy L proline c + NAD_c <=> 3 Hydroxy L 1 pyrroline 5 carboxylate c + 2 H_c + NADH_c  (cytosol)
   Genes: RSP_3364

196. L Glutamate 5 semialdehyde NADP 5 oxidoreductase phosphorylationg (RXN0089_c), EC 1.2.1.41
   L Glutamate5 semialdehyde c + NADP_c + Phosphate_c <=> L Glutamyl 5 phosphate c + H_c + NADPH_c  (cytosol)
   Genes: RSP_3824

197. dethiobiotin sulfur sulfurtransferase (RXN0106_c), EC 2.8.1.6
   2 S Adenosyl L methionine c + Dethiobiotin_c + 2 H_c + S_c <=> BIOT_c + 2 5 Deoxyadenosine c + 2 L Methionine c  (cytosol)
   Genes: RSP_1923

198. octanoyl acp sulfur sulfurtransferase (RXN0449_c), EC 2.8.1.8
   2 S Adenosyl L methionine c + 2 H_c + Octanoyl ACP c + 2 S_c <=> Lipoyl ACP c + 2 5 Deoxyadenosine c + 2 L Methionine c  (cytosol)
   Genes: RSP_2783

199. lipoyl acp protein N6 lipoyltransferase (RXN0451_c), EC 2.3.1.181
   Apoprotein + Lipoyl ACP c <=> ACP + Protein N6 lipoyllysine c + H_c  (cytosol)
   Genes: RSP_1878

200. hexanoyl acyl carrier protein malonyl acyl carrier protein C acyltransferase decarboxylating (RXN0274_c), EC 2.3.1.86
   Hexanoyl ACP c + Malonyl acyl carrierprotein c <=> 3 oxooctanoyl acp c + ACP + CO2_c  (cytosol)
   Genes: RSP_3177

201. 3R 3 Hydroxyoctanoyl acyl carrier protein NADP oxidoreductase (RXN0265_c), EC 2.3.1.86
   R 3 Hydroxyoctanoyl acyl carrier protein c + NADP_c <=> 3 oxooctanoyl acp c + H_c + NADPH_c  (cytosol)
   Genes: RSP_2461

202. trans trans Farnesyl diphosphate isopentenyl diphosphate farnesyltranstransferase (RXN0116_c), EC 2.5.1.29
   Farnesyldiphosphate_c + H_c + Isopentenyldiphosphate_c => Geranylgeranyl diphosphate c + PPi_c  (cytosol)
   Genes: RSP_0265 or RSP_1135

203. Geranylgeranyl diphosphate geranylgeranyl diphosphate (RXN0123_c), EC 2.5.1.32
   2 Geranylgeranyl diphosphate c => Prephytoene_diphosphate + H_c + PPi_c  (cytosol)
   Genes: RSP_0270

204. prephytoene diphosphate geranylgeranyl diphosphate geranylgeranyltransferase (RXN0124_c), EC 2.5.1.32
   Prephytoene_diphosphate => Phytoene + H_c + PPi_c  (cytosol)
   Genes: RSP_0270

205. CustomReaction (RXN0118_c)
   Phytoene + NAD_c <=> Phytofluene + H_c + NADH_c  (cytosol)
   Genes: RSP_0271

206. CustomReaction (RXN0117_c)
   Phytofluene + NAD_c <=> H_c + NADH_c + zeta Carotene c  (cytosol)
   Genes: RSP_0271

207. zeta Carotene hydrogen donor oxygen oxidoreductase (RXN0119_c)
   NAD_c + zeta Carotene c <=> Neurosporene + H_c + NADH_c  (cytosol)
   Genes: RSP_0271

208. rxn07363 (RXN0128_c)
   Neurosporene + H2O_c <=> Chloroxanthin  (cytosol)
   Genes: RSP_0267

209. CustomReaction (RXN0122_c)
   Chloroxanthin + FAD_c <=> Demethylspheroidene + FADH2_c  (cytosol)
   Genes: RSP_0266

210. rxn07366 (RXN0132_c), EC 2.1.1.-
   Demethylspheroidene + S Adenosyl L methionine c <=> Spheroidene + S Adenosyl homocysteine c  (cytosol)
   Genes: RSP_0264

211. rxn07367 (RXN0129_c)
   Spheroidene + H2O_c <=> Hydroxyspheroidene  (cytosol)
   Genes: RSP_0267

212. CustomReaction (RXN0139_c)
   Hydroxyspheroidene + 2 Reducedferredoxin_c + 4 H_c + 2 O2_c => Hydroxyspheroidenone + 2 Oxidizedferredoxin_c + 3 H2O_c  (cytosol)
   Genes: RSP_0272

213. rxn07370 (RXN0130_c)
   Spheroidenone + H2O_c <=> Hydroxyspheroidenone  (cytosol)
   Genes: RSP_0267

214. CustomReaction (RXN0140_c)
   Spirilloxanthin + 2 Reducedferredoxin_c + 4 H_c + 2 O2_c <=> 2 Ketospirilloxanthin c + 2 Oxidizedferredoxin_c + 3 H2O_c  (cytosol)
   Genes: RSP_0272

215. CustomReaction (RXN0141_c)
   2 Ketospirilloxanthin c + 2 Reducedferredoxin_c + 4 H_c + 2 O2_c <=> 2 2 Diketospirilloxanthin c + 2 Oxidizedferredoxin_c + 3 H2O_c  (cytosol)
   Genes: RSP_0272

216. hydrogen acceptor oxidoreductase (RXN0446_c)
   Oxidizedferredoxin_c + H2_c <=> Reducedferredoxin_c + 2 H_c  (cytosol)
   Genes: RSP_0495 and RSP_0496

217. CustomReaction (RXN0138_c)
   Spheroidene + 2 Reducedferredoxin_c + 4 H_c + 2 O2_c => Spheroidenone + 2 Oxidizedferredoxin_c + 3 H2O_c  (cytosol)
   Genes: RSP_0272

218. Ferredoxin NADP oxidoreductase (RXN0510_c), EC 1.18.1.2
   Reducedferredoxin_c + H_c + NADP_c <=> Oxidizedferredoxin_c + NADPH_c  (cytosol)
   Genes: RSP_1939

219. Ferredoxin NAD oxidoreductase (RXN0511_c), EC 1.18.1.3
   Reducedferredoxin_c + H_c + NAD_c <=> Oxidizedferredoxin_c + NADH_c  (cytosol)
   Genes: RSP_0900 or RSP_2793

220. CustomReaction (RXN0627_c)
   CPD0048 + Reducedferredoxin_c + 2 H_c <=> CPD0037_c + Oxidizedferredoxin_c  (cytosol)
   Genes: unknown gene

221. L Selenocysteine reductase (RXN0838_c)
   Reducedferredoxin_c + H_c + Selenocysteine_c <=> L Alanine c + Oxidizedferredoxin_c + Selenide_c  (cytosol)
   Genes: RSP_0431

222. L Alanine glyoxylate aminotransferase (RXN1084_c), EC 2.6.1.44
   L Alanine c + Glyoxylate_c <=> Glycine_c + Pyruvate_c  (cytosol)
   Genes: RSP_0312

223. Glycine tRNAGly ligase AMP forming (RXN0058_c), EC 6.1.1.14
   ATP_c + Glycine_c + tRNAGly_c => AMP_c + Glycyl tRNAGly c + PPi_c  (cytosol)
   Genes: RSP_1856 and RSP_1858 and (RSP_4296 or RSP_4305 or RSP_4344)

224. AMP_phosphoribohydrolase (RXN0758_c), EC 3.2.2.4
   AMP_c + H2O_c => Adenine_c + ribose 5 phosphate c  (cytosol)
   Genes: RSP_1387

225. Sedoheptulose 7 phosphate D glyceraldehyde 3 phosphate glycolaldehyde transferase (RXN0554_c), EC 2.2.1.1
   Glyceraldehyde3 phosphate c + Sedoheptulose7 phosphate c <=> ribose 5 phosphate c + D Xylulose5 phosphate c  (cytosol)
   Genes: RSP_2956

226. D ribose 5 phosphate aldose ketose isomerase (RXN0561_c), EC 5.3.1.6
   ribose 5 phosphate c <=> D Ribulose5 phosphate c  (cytosol)
   Genes: RSP_0359

227. D Ribulose 5 phosphate 3 epimerase (RXN0559_c), EC 5.1.3.1
   D Ribulose5 phosphate c <=> D Xylulose5 phosphate c  (cytosol)
   Genes: RSP_2864

228. D Fructose 6 phosphate D glyceraldehyde 3 phosphate glycolaldehyde (RXN0553_c), EC 2.2.1.1
   D fructose 6 phosphate c + Glyceraldehyde3 phosphate c <=> D Xylulose5 phosphate c + D Erythrose4 phosphate c  (cytosol)
   Genes: RSP_2956

229. D erythrose 4 phosphate NAD oxidoreductase (RXN1320_c), EC 1.2.1.72
   D Erythrose4 phosphate c + H2O_c + NAD_c <=> 4 Phosphoerythronate c + 2 H_c + NADH_c  (cytosol)
   Genes: RSP_2959

230. 4 phospho D erythronate NAD 2 oxidoreductase (RXN1321_c), EC 1.1.1.290
   4 Phosphoerythronate c + NAD_c <=> H_c + NADH_c + 2 Oxo 3 hydroxy 4 phosphobutanoate c  (cytosol)
   Genes: unknown gene

231. S malate NAD oxidoreductase (RXN0143_c), EC 1.1.1.37
   L Malate c + NAD_c <=> H_c + NADH_c + Oxaloacetate_c  (cytosol)
   Genes: RSP_0968

232. O Succinyl L homoserine succinate lyase adding cysteine (RXN0161_c), EC 2.5.1.48
   Cystathionine + H_c + Succinate_c <=> L Cysteine c + O Succinyl L homoserine c  (cytosol)
   Genes: RSP_2917

233. O Acetyl L homoserine succinate lyase adding cysteine (RXN0162_c), EC 4.2.99.9
   O Acetyl L homoserine c + L Cysteine c => Cystathionine + Acetate_c + H_c  (cytosol)
   Genes: RSP_2917

234. L cystathionine cysteine lyase deaminating 2 oxobutanoate forming (RXN1095_c), EC 4.4.1.1
   Cystathionine + H2O_c => 2 Oxobutyrate c + L Cysteine c + NH3_c  (cytosol)
   Genes: RSP_2917

235. 2 oxobutanoate oxygen 2 oxidoreductase phosphorylating (RXN0677_c)
   2 Oxobutyrate c + H_c + 0.5 O2_c + Phosphate_c => CO2_c + H2O_c + Propionyl phosphate c  (cytosol)
   Genes: unknown gene

236. Octanoyl acyl carrier protein malonyl acyl carrier protein C acyltransferase decarboxylating (RXN0275_c), EC 2.3.1.86
   Malonyl acyl carrierprotein c + Octanoyl ACP c <=> 3 oxodecanoyl acp c + ACP + CO2_c  (cytosol)
   Genes: RSP_3177

237. 3R 3 Hydroxydecanoyl acyl carrier protein NADP oxidoreductase (RXN0266_c), EC 2.3.1.86
   R 3 Hydroxydecanoyl acyl carrier protein c + NADP_c <=> 3 oxodecanoyl acp c + H_c + NADPH_c  (cytosol)
   Genes: RSP_2461

238. O4 succinyl L homoserine hydrogen sulfide S 3 amino 3 carboxypropyltransferase (RXN0163_c), EC 2.5.1.48
   H2S_c + O Succinyl L homoserine c <=> H_c + Homocysteine_c + Succinate_c  (cytosol)
   Genes: RSP_1851

239. Butyryl acyl carrier protein malonyl CoA C acyltransferasedecarboxylating oxoacyl and enoyl reducing (RXN0239_c), EC 1.3.1.9
   But 2 enoyl acyl carrier protein c + H_c + NADH_c => Butyryl ACP c + NAD_c  (cytosol)
   Genes: RSP_3176 and RSP_2344

240. S 3 Hydroxyhexadecanoyl CoA NAD oxidoreductase (RXN0315_c), EC 1.1.1.35
   S 3 Hydroxyhexadecanoyl CoA c + NAD_c <=> 3 Oxopalmitoyl CoA c + H_c + NADH_c  (cytosol)
   Genes: RSP_3535 or RSP_2196

241. Tetradecanoyl CoA acetyl CoA C acyltransferase (RXN0296_c), EC 2.3.1.16
   Acetyl CoA c + Myristoyl CoA c <=> 3 Oxopalmitoyl CoA c + CoA_c  (cytosol)
   Genes: RSP_3536

242. butanoyl CoA acetyl CoA C butanoyltransferase (RXN0291_c), EC 2.3.1.16
   Acetyl CoA c + Butyryl CoA c <=> 3 Oxohexanoyl CoA c + CoA_c  (cytosol)
   Genes: RSP_1354 or RSP_3184 or RSP_0745 or RSP_2197 or RSP_3536

243. S hydroxyhexanoyl CoA NAD oxidoreductase (RXN0320_c), EC 1.1.1.35
   S Hydroxyhexanoyl CoA c + NAD_c <=> 3 Oxohexanoyl CoA c + H_c + NADH_c  (cytosol)
   Genes: RSP_3535 or RSP_2196

244. Hexanoyl acyl carrier protein malonyl CoA C acyltransferasedecarboxylating oxoacyl and enoyl reducing (RXN0240_c), EC 1.3.1.9
   2E Hexenoyl acp c + H_c + NADH_c => Hexanoyl ACP c + NAD_c  (cytosol)
   Genes: RSP_3176 and RSP_2344

245. S 3 Hydroxytetradecanoyl CoA NAD oxidoreductase (RXN0316_c), EC 1.1.1.35
   S 3 Hydroxytetradecanoyl CoA c + NAD_c <=> 3 Oxotetradecanoyl CoA c + H_c + NADH_c  (cytosol)
   Genes: RSP_3535 or RSP_2196

246. Lauroyl CoA acetyl CoA C acyltransferase (RXN0295_c), EC 2.3.1.16
   Acetyl CoA c + Lauroyl CoA c <=> 3 Oxotetradecanoyl CoA c + CoA_c  (cytosol)
   Genes: RSP_3536

247. Hexanoyl CoA acetyl CoA C acyltransferase (RXN0292_c), EC 2.3.1.16
   Acetyl CoA c + Hexanoyl CoA c <=> 3 Oxooctanoyl CoA c + CoA_c  (cytosol)
   Genes: RSP_3536

248. S hydroxyoctanoyl CoA NAD oxidoreductase (RXN0319_c), EC 1.1.1.35
   S Hydroxyoctanoyl CoA c + NAD_c <=> 3 Oxooctanoyl CoA c + H_c + NADH_c  (cytosol)
   Genes: RSP_3535 or RSP_2196

249. Octanoyl acyl carrier protein malonyl CoAC acyltransferasedecarboxylating oxoacyl and enoyl reducing (RXN0241_c), EC 1.3.1.9
   2E Octenoyl acp c + H_c + NADH_c => NAD_c + Octanoyl ACP c  (cytosol)
   Genes: RSP_3176 and RSP_2344

250. S 3 hydroxydodecanoyl CoA NAD oxidoreductase (RXN0317_c), EC 1.1.1.35
   S 3 Hydroxydodecanoyl CoA c + NAD_c <=> 3 Oxododecanoyl CoA c + H_c + NADH_c  (cytosol)
   Genes: RSP_3535 or RSP_2196

251. Decanoyl CoA acetyl CoA C acyltransferase (RXN0294_c), EC 2.3.1.16
   Acetyl CoA c + Decanoyl CoA c <=> 3 Oxododecanoyl CoA c + CoA_c  (cytosol)
   Genes: RSP_3536

252. Octanoyl CoA acetyl CoA C acyltransferase (RXN0293_c), EC 2.3.1.16
   Acetyl CoA c + Octanoyl CoA c <=> 3 Oxodecanoyl CoA c + CoA_c  (cytosol)
   Genes: RSP_3536

253. S hydroxydecanoyl CoA NAD oxidoreductase (RXN0318_c), EC 1.1.1.35
   S Hydroxydecanoyl CoA c + NAD_c <=> 3 Oxodecanoyl CoA c + H_c + NADH_c  (cytosol)
   Genes: RSP_3535 or RSP_2196

254. Decanoyl acyl carrier protein malonyl CoA C acyltransferasedecarboxylating oxoacyl and enoyl reducing (RXN0242_c), EC 1.3.1.9
   2E Decenoyl acp c + H_c + NADH_c => Decanoyl ACP c + NAD_c  (cytosol)
   Genes: RSP_3176 and RSP_2344

255. Decanoyl acyl carrier protein malonyl acyl carrier protein C acyltransferase decarboxylating (RXN0276_c), EC 2.3.1.86
   Decanoyl ACP c + Malonyl acyl carrierprotein c <=> 3 oxododecanoyl acp c + ACP + CO2_c  (cytosol)
   Genes: RSP_3177

256. 3R 3 Hydroxydodecanoyl acyl carrier protein NADP oxidoreductase (RXN0268_c), EC 2.3.1.86
   D 3 Hydroxydodecanoyl acp c + NADP_c <=> 3 oxododecanoyl acp c + H_c + NADPH_c  (cytosol)
   Genes: RSP_2461

257. Dodecanoyl acyl carrier protein malonyl CoA C acyltransferasedecarboxylating oxoacyl and enoyl reducing (RXN0243_c), EC 1.3.1.9
   2E Dodecenoyl acp c + H_c + NADH_c => Dodecanoyl ACP c + NAD_c  (cytosol)
   Genes: RSP_3176 and RSP_2344

258. dodecanoyl acyl carrier protein malonyl acyl carrier protein C acyltransferase decarboxylating (RXN0277_c), EC 2.3.1.86
   Dodecanoyl ACP c + Malonyl acyl carrierprotein c <=> 3 oxotetradecanoyl acp c + ACP + CO2_c  (cytosol)
   Genes: RSP_3177

259. 3R 3 Hydroxytetradecanoyl acyl carrier protein NADP oxidoreductase (RXN0267_c), EC 2.3.1.86
   HMA_c + NADP_c <=> 3 oxotetradecanoyl acp c + H_c + NADPH_c  (cytosol)
   Genes: RSP_2461

260. Tetradecanoyl acyl carrier protein malonyl CoA C acyltransferasedecarboxylating oxoacyl and enoyl reducing (RXN0244_c), EC 1.3.1.9
   H_c + NADH_c + 2E Tetradecenoyl acp c => Myristoyl ACP c + NAD_c  (cytosol)
   Genes: RSP_3176 and RSP_2344

261. Tetradecanoyl acyl carrier protein malonyl acyl carrier protein C acyltransferase decarboxylating (RXN0278_c), EC 2.3.1.86
   Malonyl acyl carrierprotein c + Myristoyl ACP c <=> 3 oxohexadecanoyl acp c + ACP + CO2_c  (cytosol)
   Genes: RSP_2464

262. 3R 3 Hydroxypalmitoyl acyl carrier protein NADP oxidoreductase (RXN0269_c), EC 2.3.1.86
   R 3 hydroxypalmitoyl acyl carrierprotein c + NADP_c <=> 3 oxohexadecanoyl acp c + H_c + NADPH_c  (cytosol)
   Genes: RSP_2461

263. Hexadecanoyl acyl carrier protein malonyl CoA C acyltransferasedecarboxylating oxoacyl and enoyl reducing (RXN0245_c), EC 1.3.1.9
   H_c + NADH_c + 2E Hexadecenoyl acp c => hexadecanoyl acp c + NAD_c  (cytosol)
   Genes: RSP_3176 and RSP_2344

264. 3oxoacyl acp synthase c18 0 (RXN0279_c), EC 2.3.1.-
   hexadecanoyl acp c + Malonyl acyl carrierprotein c <=> 3 Oxostearoyl acp c + ACP + CO2_c  (cytosol)
   Genes: RSP_2464

265. 3oxoacyl acp reductase c18 0 (RXN0270_c), EC 1.1.1.100
   3 Oxostearoyl acp c + H_c + NADPH_c <=> 3 Hydroxystearoyl acp c + NADP_c  (cytosol)
   Genes: RSP_2461

266. 3hydroxyacyl acp dehydratase c18 0 (RXN0288_c), EC 4.2.1.-
   3 Hydroxystearoyl acp c <=> H2O_c + 2E Octadecenoyl acp c  (cytosol)
   Genes: RSP_2172 and RSP_3178

267. L Asparagine amidohydrolase (RXN0017_c), EC 3.5.1.38
   L Asparagine c + H2O_c => L Aspartate c + NH3_c  (cytosol)
   Genes: RSP_3949

268. carbamoyl phosphate L aspartate carbamoyltransferase (RXN0019_c), EC 2.1.3.2
   L Aspartate c + Carbamoylphosphate_c => N Carbamoyl L aspartate c + H_c + Phosphate_c  (cytosol)
   Genes: RSP_1002

269. S dihydroorotate amidohydrolase (RXN0788_c), EC 3.5.2.3
   S Dihydroorotate c + H2O_c <=> N Carbamoyl L aspartate c + H_c  (cytosol)
   Genes: RSP_1003 and RSP_1930

270. Octadecanoyl acyl carrier protein malonyl CoA C acyltransferasedecarboxylating oxoacyl and enoyl reducing (RXN0246_c), EC 1.3.1.-
   H_c + NADH_c + 2E Octadecenoyl acp c => NAD_c + Stearoyl acyl carrier protein c  (cytosol)
   Genes: RSP_3176 and RSP_2344

271. D sorbitol NAD 2 oxidoreductase (RXN0337_c), EC 1.1.1.15
   NAD_c + Sorbitol_c <=> D Fructose c + H_c + NADH_c  (cytosol)
   Genes: RSP_0095 or RSP_0096 or RSP_3704

272. D mannitol NAD 2 oxidoreductase (RXN0338_c), EC 1.1.1.11
   D Mannitol c + NAD_c <=> D Fructose c + H_c + NADH_c  (cytosol)
   Genes: RSP_0096

273. D glucose aldose ketose isomerase (RXN0545_c), EC 5.3.1.5
   D Glucose c <=> D Fructose c  (cytosol)
   Genes: RSP_1176

274. sucrose_glucohydrolase (RXN0842_c), EC 3.2.1.48
   H2O_c + Sucrose_c <=> D Fructose c + D Glucose c  (cytosol)
   Genes: RSP_1370

275. D glucose ubiquinone oxidoreductase (RXN0569_c), EC 1.1.5.2
   D Glucose c + Q_c <=> Gluconolactone_c + QH2_c  (cytosol)
   Genes: RSP_2673

276. CustomReaction (RXN0620_c)
   2 Photon + 2 Cytochrome c2 c + 2 H_c + Q_c <=> 2 Cytochrome c3 c + QH2_c  (cytosol)
   Genes: RSP_0258 and RSP_6108 and RSP_0257 and RSP_0256 and RSP_0255 and RSP_6158 and RSP_6256 and RSP_0314 and RSP_1556

277. thiosulfate ferricytochrome c oxidoreductase (RXN1770_c), EC 1.8.2.2
   2 Cytochrome c3 c + 2 H2S2O3_c <=> 2 Cytochrome c2 c + Tetrathionate_c  (cytosol)
   Genes: unknown gene

278. Lactate ferricytochrome c 2 oxidoreductase (RXN1819_c), EC 1.1.2.5
   2 Cytochrome c3 c + D Lactate c => 2 Cytochrome c2 c + 2 H_c + Pyruvate_c  (cytosol)
   Genes: RSP_0177 or RSP_2120

279. 3R 3 Hydroxybutanoyl acyl carrier protein NADP oxidoreductase (RXN0263_c), EC 2.3.1.86
   R 3 Hydroxybutanoyl acyl carrier protein c + NADP_c <=> Acetoacetyl ACP c + H_c + NADPH_c  (cytosol)
   Genes: RSP_2461

280. Acetyl CoA carbon dioxide ligase ADP forming (RXN0271_c), EC 6.4.1.2
   Acetyl CoA c + Carboxybiotin carboxyl carrier protein c + H_c <=> Holo carboxylase c + Malonyl CoA c  (cytosol)
   Genes: RSP_1772 and RSP_0929

281. biotin carboxyl carrier protein carbon dioxide ligase ADP forming (RXN0819_c), EC 6.3.4.14
   ATP_c + Holo carboxylase c + H2CO3_c <=> ADP_c + Carboxybiotin carboxyl carrier protein c + H_c + Phosphate_c  (cytosol)
   Genes: RSP_0191

282. ATP dAMP phosphotransferase (RXN0763_c), EC 2.7.4.3
   ATP_c + dAMP_c <=> ADP_c + dADP_c  (cytosol)
   Genes: RSP_1736 or RSP_0578

283. ATP UDP phosphotransferase (RXN0770_c), EC 2.7.4.6
   ATP_c + UDP_c <=> ADP_c + UTP_c  (cytosol)
   Genes: RSP_2894

284. ATP CDP phosphotransferase (RXN0771_c), EC 2.7.4.6
   ATP_c + CDP_c <=> ADP_c + CTP_c  (cytosol)
   Genes: RSP_2894

285. ATP dTDP phosphotransferase (RXN0772_c), EC 2.7.4.6
   ATP_c + dTDP_c <=> ADP_c + TTP_c  (cytosol)
   Genes: RSP_2894

286. ATP dCDP phosphotransferase (RXN0773_c), EC 2.7.4.6
   ATP_c + dCDP_c <=> ADP_c + dCTP_c  (cytosol)
   Genes: RSP_2894

287. ATP dUDP phosphotransferase (RXN0774_c), EC 2.7.4.6
   ATP_c + dUDP_c <=> ADP_c + dUTP_c  (cytosol)
   Genes: RSP_2894

288. ATP dCMP phosphotransferase (RXN0793_c), EC 2.7.4.14
   ATP_c + dCMP_c <=> ADP_c + dCDP_c  (cytosol)
   Genes: RSP_3591

289. ATP UMP phosphotransferase (RXN0794_c), EC 2.7.4.14
   ATP_c + UMP_c <=> ADP_c + UDP_c  (cytosol)
   Genes: RSP_2705

290. ATP dTMP phosphotransferase (RXN0810_c), EC 2.7.4.9
   ATP_c + dTMP_c <=> ADP_c + dTDP_c  (cytosol)
   Genes: RSP_0551

291. ATP dUMP phosphotransferase (RXN0811_c), EC 2.7.4.9
   ATP_c + dUMP_c <=> ADP_c + dUDP_c  (cytosol)
   Genes: RSP_0551

292. ATP riboflavin 5 phosphotransferase (RXN0835_c), EC 2.7.1.26
   ATP_c + Riboflavin_c <=> ADP_c + FMN_c + H_c  (cytosol)
   Genes: RSP_2304

293. Succinate CoA ligase ADP forming (RXN0864_c), EC 6.2.1.4
   ATP_c + CoA_c + Succinate_c <=> ADP_c + Phosphate_c + Succinyl CoA c  (cytosol)
   Genes: RSP_0966 and RSP_0967

294. ATP 4 Cytidine 5 diphospho 2 C methyl D erythritol (RXN0875_c), EC 2.7.1.148
   4 cytidine5 diphospho 2 C methyl D erythritol c + ATP_c <=> 2 phospho 4 cytidine5 diphospho 2 C methyl D erythritol c + ADP_c  (cytosol)
   Genes: RSP_1779

295. 2 phospho 4 cytidine 5 diphospho 2 C methyl D erythritol CMP lyase cyclizing 2 C methyl D erythritol 2 4 cyclodiphosphate forming (RXN0876_c), EC 4.6.1.12
   2 phospho 4 cytidine5 diphospho 2 C methyl D erythritol c <=> 2 C methyl D erythritol2 4 cyclodiphosphate c + CMP_c + H_c  (cytosol)
   Genes: RSP_6071

296. E 4 hydroxy 3 methylbut 2 en 1 yl diphosphate oxidized ferredoxin oxidoreductase hydrating (RXN0877_c)
   2 C methyl D erythritol2 4 cyclodiphosphate c + Reducedferredoxin_c + H_c <=> Oxidizedferredoxin_c + 1 Hydroxy 2 methyl 2 butenyl 4 diphosphate c + H2O_c  (cytosol)
   Genes: RSP_2982

297. Hydrogen sulfide ferredoxin oxidoreductase (RXN0866_c), EC 1.8.7.1
   3 Oxidizedferredoxin_c + 3 H2O_c + H2S_c <=> 3 Reducedferredoxin_c + 8 H_c + Sulfite_c  (cytosol)
   Genes: RSP_1942

298. reduced ferredoxin dinitrogen oxidoreductase ATP hydrolysing (RXN0503_c)
   16 ATP_c + 4 Reducedferredoxin_c + 16 H2O_c + N2_c => 16 ADP_c + 4 Oxidizedferredoxin_c + H2_c + 6 H_c + 2 NH3_c + 16 Phosphate_c  (cytosol)
   Genes: RSP_0539 and RSP_0540 and RSP_0541

299. ATP 4 amino 2 methylpyrimidin 5 ylmethyl phosphate phosphotransferase (RXN0883_c), EC 2.7.4.7
   4 Amino 5 phosphomethyl 2 methylpyrimidine c + ATP_c <=> 4 Amino 2 methyl 5 diphosphomethylpyrimidine c + ADP_c  (cytosol)
   Genes: RSP_0647

300. 2 Methyl 4 amino 5 hydroxymethylpyrimidine diphosphate 4 methyl 5 (RXN0886_c), EC 2.5.1.3
   4 Amino 2 methyl 5 diphosphomethylpyrimidine c + 4 Methyl 5 2 phosphoethyl thiazole c + 2 H_c <=> PPi_c + Thiamine phosphate c  (cytosol)
   Genes: RSP_0648 or RSP_3828

301. 1 5 phospho D ribosyl ATP diphosphate (RXN0432_c), EC 2.4.2.17
   PPi_c + Phosphoribosyl ATP c <=> ATP_c + PRPP_c  (cytosol)
   Genes: RSP_3549 and RSP_3550

302. Asp tRNAAsn L glutamine amido ligase ADP forming (RXN0054_c), EC 6.3.5.6
   Asp tRNAAsn c + ATP_c + L Glutamine c + H2O_c => ADP_c + Asn tRNAAsn c + L Glutamate c + Phosphate_c  (cytosol)
   Genes: RSP_2270 and RSP_1986 and RSP_3369

303. ATP 4 amino 5 hydroxymethyl 2 methylpyrimidine 5 phosphotransferase (RXN0884_c), EC 2.7.1.49
   Toxopyrimidine_c + ATP_c <=> 4 Amino 5 phosphomethyl 2 methylpyrimidine c + ADP_c + H_c  (cytosol)
   Genes: RSP_0647

304. ATP 4 methyl 5 2 hydroxyethyl thiazole 2 phosphotransferase (RXN0885_c), EC 2.7.1.50
   4 Methyl 5 2 hydroxyethyl thiazole c + ATP_c <=> 4 Methyl 5 2 phosphoethyl thiazole c + ADP_c + H_c  (cytosol)
   Genes: RSP_0649

305. 3 Methylcrotonoyl CoA carbon dioxide ligase ADP forming (RXN1060_c), EC 6.4.1.4
   Dimethylacryloyl CoA c + ATP_c + H2CO3_c <=> 3 Methylglutaconyl CoA c + ADP_c + Phosphate_c  (cytosol)
   Genes: RSP_2509 and RSP_2508

306. S 3 Hydroxy 3 methylglutaryl CoA hydro lyase (RXN1061_c), EC 4.2.1.18
   HMG CoA c <=> 3 Methylglutaconyl CoA c + H2O_c  (cytosol)
   Genes: RSP_2511

307. chitobiose N acetylglucosaminohydrolase (RXN0040_c), EC 3.2.1.52
   Chitobiose_c + H2O_c <=> 2 N Acetyl D glucosamine c  (cytosol)
   Genes: RSP_2941

308. glutamyl tRNAGln L glutamine amido ligase ADP forming (RXN0055_c)
   ATP_c + L Glutamine c + Glu tRNAGln c + H2O_c => ADP_c + Gln tRNAGln c + L Glutamate c + Phosphate_c  (cytosol)
   Genes: RSP_2270 and RSP_1986 and RSP_3369

309. ATP pyridoxal 5 phosphotransferase (RXN1066_c), EC 2.7.1.35
   ATP_c + Pyridoxal_c <=> ADP_c + H_c + Pyridoxal phosphate c  (cytosol)
   Genes: RSP_1920

310. ATP pyridoxine 5 phosphotransferase (RXN1067_c), EC 2.7.1.35
   ATP_c + Pyridoxol_c <=> ADP_c + H_c + Pyridoxine phosphate c  (cytosol)
   Genes: RSP_1920

311. ATP pyridoxal 5 phosphotransferase (RXN1068_c), EC 2.7.1.35
   ATP_c + PM_c <=> ADP_c + H_c + Pyridoxamine phosphate c  (cytosol)
   Genes: RSP_1920

312. glutamate putrescine ligase (RXN1098_c), EC 6.3.1.11
   ATP_c + L Glutamate c + Putrescine_c <=> ADP_c + gamma L Glutamylputrescine c + H_c + Phosphate_c  (cytosol)
   Genes: RSP_1568

313. ATP L homoserine O phosphotransferase (RXN1273_c), EC 2.7.1.39
   ATP_c + L Homoserine c <=> ADP_c + H_c + O Phospho L homoserine c  (cytosol)
   Genes: RSP_0311

314. ATP D galactose 1 phosphotransferase (RXN1726_c), EC 2.7.1.6
   ATP_c + Galactose_c <=> ADP_c + D Galactose 1 phosphate c  (cytosol)
   Genes: unknown gene

315. UTP alpha D galactose 1 phosphate uridylyltransferase (RXN1727_c), EC 2.7.7.10
   D Galactose 1 phosphate c + UTP_c => PPi_c + UDP galactose c  (cytosol)
   Genes: unknown gene

316. CTP 3 deoxy D manno octulosonate cytidylyltransferase (RXN0458_c), EC 2.7.7.38
   CTP_c + KDO_c <=> CMP KDO c + PPi_c  (cytosol)
   Genes: RSP_1160

317. 3 deoxy D manno octulosonic acid transferase (RXN0459_c), EC 2.-.-.-
   CMP KDO c + Lipid IVA c <=> CMP_c + 3 H_c + KDO lipid IVA c  (cytosol)
   Genes: RSP_1461 and RSP_2394

318. CDP diacylglycerol L serine 3 phosphatidyltransferase (RXN0367_c), EC 2.7.8.8
   CDP diacylglycerol c + L Serine c <=> CMP_c + H_c + ps BS c  (cytosol)
   Genes: RSP_0720

319. CDP diacylglycerol sn glycerol 3 phosphate 3 phosphatidyltransferase (RXN0368_c), EC 2.7.8.5
   CDP diacylglycerol c + Glycerol 3 phosphate c <=> CMP_c + H_c + Phosphatidylglycerophosphate_c  (cytosol)
   Genes: RSP_1073

320. 3 deoxy D manno octulosonic acid transferase (RXN0460_c), EC 2.-.-.-
   CMP KDO c + KDO lipid IVA c <=> CMP_c + H_c + kdo2 lipid iva c  (cytosol)
   Genes: RSP_1461 or RSP_2394

321. Cytidine 5 monophosphate phosphohydrolase (RXN0782_c), EC 3.1.3.5
   CMP_c + H2O_c => Cytidine + Phosphate_c  (cytosol)
   Genes: RSP_0955 or RSP_2545

322. Cytidine_aminohydrolase (RXN0806_c), EC 3.5.4.5
   Cytidine + H2O_c + H_c => NH3_c + Uridine_c  (cytosol)
   Genes: RSP_1594 or RSP_2267

323. N Formimino L glutamate iminohydrolase (RXN0445_c), EC 3.5.3.13
   N Formimino L glutamate c + H2O_c <=> N Formyl L glutamate c + NH3_c  (cytosol)
   Genes: RSP_2933

324. deamido NAD ammonia ligase AMP forming (RXN0489_c), EC 6.3.1.5
   ATP_c + Deamido NAD c + NH3_c => AMP_c + H_c + NAD_c + PPi_c  (cytosol)
   Genes: RSP_2333

325. ATP AMP phosphotransferase (RXN0762_c), EC 2.7.4.3
   AMP_c + ATP_c => 2 ADP_c  (cytosol)
   Genes: RSP_1736 or RSP_0578

326. ATP thiamine diphosphotransferase (RXN1324_c), EC 2.7.6.2
   ATP_c + Thiamin_c <=> AMP_c + TPP_c  (cytosol)
   Genes: RSP_0363

327. Thiamin diphosphate phosphohydrolase (RXN0764_c), EC 3.6.1.15
   H2O_c + TPP_c => 2 H_c + Phosphate_c + Thiamine phosphate c  (cytosol)
   Genes: RSP_1222

328. Oleoyl acyl carrier protein hydrolase (RXN0289_c), EC 2.3.1.85
   H2O_c + hexadecanoyl acp c <=> ACP + 2 H_c + Palmitate_c  (cytosol)
   Genes: unknown gene

329. octanoyl acp protein N6 octanoyltransferase (RXN0450_c), EC 2.3.1.181
   Apoprotein + Octanoyl ACP c <=> ACP + Protein N6 octanoyllysine c + H_c  (cytosol)
   Genes: RSP_1878

330. Formamide_amidohydrolase (RXN0452_c), EC 2.3.1.129
   HMA_c + UDP N acetylglucosamine c <=> ACP + H_c + UDP 3 O beta hydroxymyristoyl N acetylglucosamine c  (cytosol)
   Genes: RSP_2714

331. UDP 3 O 3 hydroxymyristoylglucosamine acyltransferase (RXN0454_c), EC 2.3.1.-
   ACP + 2 H_c + UDP 2 3 bis3 hydroxytetradecanoylglucosamine c <=> HMA_c + UDP 3 O beta hydroxymyristoyl D glucosamine c  (cytosol)
   Genes: RSP_2775

332. 3R 3 Hydroxypalmitoyl acyl carrier protein hydro lyase (RXN0286_c), EC 2.3.1.86
   HMA_c <=> H2O_c + 2E Tetradecenoyl acp c  (cytosol)
   Genes: RSP_2172 and RSP_3178

333. L Arginine amidinohydrolase (RXN0075_c), EC 3.5.3.1
   L Arginine c + H2O_c => Ornithine_c + Urea_c  (cytosol)
   Genes: RSP_2632

334. L ornithine ammonia lyase cyclizing L proline forming (RXN0074_c), EC 4.3.1.12
   Ornithine_c => NH3_c + L Proline c  (cytosol)
   Genes: RSP_0854 Closed in the default model.

335. UTP ammonia ligase ADP forming (RXN0795_c), EC 6.3.4.2
   ATP_c + NH3_c + UTP_c => ADP_c + CTP_c + 2 H_c + Phosphate_c  (cytosol)
   Genes: RSP_0368

336. CTP phosphatidate cytidyltransferase (RXN0371_c), EC 2.7.7.41
   1 2 diacyl sn glycerol 3 phosphate c + CTP_c + H_c => CDP diacylglycerol c + PPi_c  (cytosol)
   Genes: RSP_2708

337. CDP diacylglycerol choline O phosphatidyltransferase (RXN0384_c), EC 2.7.8.24
   CDP diacylglycerol c + Choline_c => CMP_c + H_c + Lecithin_c  (cytosol)
   Genes: RSP_0565

338. ATP CMP phosphotransferase (RXN0792_c), EC 2.7.4.14
   ATP_c + CMP_c => ADP_c + CDP_c  (cytosol)
   Genes: RSP_2705

339. 2 Deoxycytidine diphosphate oxidized thioredoxin 2 oxidoreductase (RXN0778_c), EC 1.17.4.1
   dCDP_c + H2O_c + Oxidized thioredoxin <=> CDP_c + Reduced thioredoxin  (cytosol)
   Genes: RSP_2495 or RSP_3547